# Biosynthesis of amino acids - Pseudoglutamicibacter albus
KEGG pathway palu01230
Organism: Pseudoglutamicibacter albus (Prokaryotes > Bacteria > Actinomycetota > Pseudoglutamicibacter)
Genes are placed on KEGG's reference pathway by orthology. The organism may not use every step.
Only part of this genome's gene assignments is listed here.
Class: Pathway map

## Valine/isoleucine biosynthesis, pyruvate => valine / 2-oxobutanoate => isoleucine (module M00019, complete in this genome)
1) Pyruvate => (S)-2-Acetolactate. (S)-2-Acetolactate + CO2 <=> 2 Pyruvate (R00226, EC 2.2.1.6). Catalysed by acetolactate synthase I/II/III large subunit: CJ193_009365; acetolactate synthase I/III small subunit: ilvN (CJ193_009370).
2) (S)-2-Acetolactate <=> 3-Hydroxy-3-methyl-2-oxobutanoic acid (R05071, EC 1.1.1.86). Catalysed by ketol-acid reductoisomerase: ilvC (CJ193_009375).
3) 3-Hydroxy-3-methyl-2-oxobutanoic acid => (R)-2,3-Dihydroxy-3-methylbutanoate. (R)-2,3-Dihydroxy-3-methylbutanoate + NADP+ <=> 3-Hydroxy-3-methyl-2-oxobutanoic acid + NADPH + H+ (R04440, EC 1.1.1.86). Catalysed by ketol-acid reductoisomerase: ilvC.
Alternative to steps 2-3: (S)-2-Acetolactate => (R)-2,3-Dihydroxy-3-methylbutanoate. (R)-2,3-Dihydroxy-3-methylbutanoate + NADP+ <=> (S)-2-Acetolactate + NADPH + H+ (R04439, EC 1.1.1.86). Catalysed by ketol-acid reductoisomerase: ilvC.
4) (R)-2,3-Dihydroxy-3-methylbutanoate => 3-Methyl-2-oxobutanoic acid. (R)-2,3-Dihydroxy-3-methylbutanoate <=> 3-Methyl-2-oxobutanoic acid + H2O (R04441, EC 4.2.1.9). Catalysed by dihydroxy-acid dehydratase: ilvD (CJ193_009360).
5) 3-Methyl-2-oxobutanoic acid <=> L-Valine. L-Valine + 2-Oxoglutarate <=> 3-Methyl-2-oxobutanoic acid + L-Glutamate (R01214, EC 2.6.1.42). Catalysed by branched-chain amino acid aminotransferase: CJ193_009415.
6) New starting compound: 2-Oxobutanoate => (S)-2-Aceto-2-hydroxybutanoate. Pyruvate + 2-Oxobutanoate <=> (S)-2-Aceto-2-hydroxybutanoate + CO2 (R08648, EC 2.2.1.6). Catalysed by acetolactate synthase I/II/III large subunit: CJ193_009365; acetolactate synthase I/III small subunit: ilvN.
7) (S)-2-Aceto-2-hydroxybutanoate <=> (R)-3-Hydroxy-3-methyl-2-oxopentanoate (R05069, EC 1.1.1.86). Catalysed by ketol-acid reductoisomerase: ilvC.
8) (R)-3-Hydroxy-3-methyl-2-oxopentanoate => (R)-2,3-Dihydroxy-3-methylpentanoate. (R)-2,3-Dihydroxy-3-methylpentanoate + NADP+ <=> (R)-3-Hydroxy-3-methyl-2-oxopentanoate + NADPH + H+ (R05068, EC 1.1.1.86). Catalysed by ketol-acid reductoisomerase: ilvC.
9) (R)-2,3-Dihydroxy-3-methylpentanoate => (S)-3-Methyl-2-oxopentanoic acid. (R)-2,3-Dihydroxy-3-methylpentanoate <=> (S)-3-Methyl-2-oxopentanoic acid + H2O (R05070, EC 4.2.1.9). Catalysed by dihydroxy-acid dehydratase: ilvD.
10) (S)-3-Methyl-2-oxopentanoic acid <=> L-Isoleucine. L-Isoleucine + 2-Oxoglutarate <=> (S)-3-Methyl-2-oxopentanoic acid + L-Glutamate (R02199, EC 2.6.1.42). Catalysed by branched-chain amino acid aminotransferase: CJ193_009415.

## Histidine biosynthesis, PRPP => histidine (module M00026, complete in this genome)
1) 5-Phospho-alpha-D-ribose 1-diphosphate => 1-(5-Phospho-D-ribosyl)-ATP. 1-(5-Phospho-D-ribosyl)-ATP + Diphosphate <=> ATP + 5-Phospho-alpha-D-ribose 1-diphosphate (R01071, EC 2.4.2.17). Catalysed by ATP phosphoribosyltransferase: hisG (CJ193_001595).
2) 1-(5-Phospho-D-ribosyl)-ATP => Phosphoribosyl-AMP. 1-(5-Phospho-D-ribosyl)-ATP + H2O <=> Phosphoribosyl-AMP + Diphosphate (R04035, EC 3.6.1.31). Catalysed by phosphoribosyl-ATP pyrophosphohydrolase: CJ193_001600.
3) Phosphoribosyl-AMP => 5-(5-Phospho-D-ribosylaminoformimino)-1-(5-phosphoribosyl)-imidazole-4-carboxamide. Phosphoribosyl-AMP + H2O <=> 5-(5-Phospho-D-ribosylaminoformimino)-1-(5-phosphoribosyl)-imidazole-4-carboxamide (R04037, EC 3.5.4.19). Catalysed by phosphoribosyl-AMP cyclohydrolase: hisI (CJ193_001580).
4) 5-(5-Phospho-D-ribosylaminoformimino)-1-(5-phosphoribosyl)-imidazole-4-carboxamide <=> N-(5'-Phospho-D-1'-ribulosylformimino)-5-amino-1-(5''-phospho-D-ribosyl)-4-imidazolecarboxamide (R04640, EC 5.3.1.16). Catalysed by phosphoribosyl isomerase A: priA (CJ193_002190).
5) N-(5'-Phospho-D-1'-ribulosylformimino)-5-amino-1-(5''-phospho-D-ribosyl)-4-imidazolecarboxamide => D-erythro-1-(Imidazol-4-yl)glycerol 3-phosphate. N-(5'-Phospho-D-1'-ribulosylformimino)-5-amino-1-(5''-phospho-D-ribosyl)-4-imidazolecarboxamide + L-Glutamine <=> D-erythro-1-(Imidazol-4-yl)glycerol 3-phosphate + 1-(5'-Phosphoribosyl)-5-amino-4-imidazolecarboxamide + L-Glutamate (R04558, EC 4.3.2.10). Catalysed by imidazole glycerol-phosphate synthase subunit HisF: hisF (CJ193_001590); imidazole glycerol-phosphate synthase subunit HisH: hisH (CJ193_002200).
6) D-erythro-1-(Imidazol-4-yl)glycerol 3-phosphate => 3-(Imidazol-4-yl)-2-oxopropyl phosphate. D-erythro-1-(Imidazol-4-yl)glycerol 3-phosphate <=> 3-(Imidazol-4-yl)-2-oxopropyl phosphate + H2O (R03457, EC 4.2.1.19). Catalysed by imidazoleglycerol-phosphate dehydratase: hisB (CJ193_002205).
7) 3-(Imidazol-4-yl)-2-oxopropyl phosphate => L-Histidinol phosphate. Reaction R03243.
8) L-Histidinol phosphate => L-Histidinol. L-Histidinol phosphate + H2O <=> L-Histidinol + Orthophosphate (R03013, EC 3.1.3.15). Catalysed by histidinol-phosphatase: hisN (CJ193_009005).
9) L-Histidinol => L-Histidinal. L-Histidinol + NAD+ <=> L-Histidinal + NADH + H+ (R03012, EC 1.1.1.23). Catalysed by histidinol dehydrogenase: hisD (CJ193_008635).
10) L-Histidinal => L-Histidine. L-Histidinal + H2O + NAD+ <=> L-Histidine + NADH + H+ (R01163, EC 1.1.1.23). Catalysed by histidinol dehydrogenase: hisD.

## Lysine biosynthesis, DAP dehydrogenase pathway, aspartate => lysine (module M00526, complete in this genome)
1) L-Aspartate => 4-Phospho-L-aspartate. ATP + L-Aspartate <=> ADP + 4-Phospho-L-aspartate (R00480, EC 2.7.2.4). Catalysed by aspartate kinase: CJ193_004375.
2) 4-Phospho-L-aspartate => L-Aspartate 4-semialdehyde. L-Aspartate 4-semialdehyde + Orthophosphate + NADP+ <=> 4-Phospho-L-aspartate + NADPH + H+ (R02291, EC 1.2.1.11). Catalysed by aspartate-semialdehyde dehydrogenase: asd (CJ193_007100).
3) L-Aspartate 4-semialdehyde => (2S,4S)-4-Hydroxy-2,3,4,5-tetrahydrodipicolinate. L-Aspartate 4-semialdehyde + Pyruvate <=> (2S,4S)-4-Hydroxy-2,3,4,5-tetrahydrodipicolinate + H2O (R10147, EC 4.3.3.7). Catalysed by 4-hydroxy-tetrahydrodipicolinate synthase: dapA (CJ193_002305).
4) (2S,4S)-4-Hydroxy-2,3,4,5-tetrahydrodipicolinate => 2,3,4,5-Tetrahydrodipicolinate. 2,3,4,5-Tetrahydrodipicolinate + NAD+ + H2O <=> (2S,4S)-4-Hydroxy-2,3,4,5-tetrahydrodipicolinate + NADH + H+ (R04198, EC 1.17.1.8). Catalysed by 4-hydroxy-tetrahydrodipicolinate reductase: dapB (CJ193_002315). Alternatively: 2,3,4,5-Tetrahydrodipicolinate + NADP+ + H2O <=> (2S,4S)-4-Hydroxy-2,3,4,5-tetrahydrodipicolinate + NADPH + H+ (R04199, EC 1.17.1.8). Catalysed by 4-hydroxy-tetrahydrodipicolinate reductase: dapB.
5) 2,3,4,5-Tetrahydrodipicolinate => L-2-Amino-6-oxoheptanedioate. L-2-Amino-6-oxoheptanedioate <=> 2,3,4,5-Tetrahydrodipicolinate + H2O (R04336). Non-enzymatic.
6) L-2-Amino-6-oxoheptanedioate => meso-2,6-Diaminoheptanedioate. Reaction R02755.
7) meso-2,6-Diaminoheptanedioate => L-Lysine. meso-2,6-Diaminoheptanedioate <=> L-Lysine + CO2 (R00451, EC 4.1.1.20). Catalysed by diaminopimelate decarboxylase: lysA (CJ193_009105).

## Threonine biosynthesis, aspartate => homoserine => threonine (module M00018, complete in this genome)
1) L-Aspartate => 4-Phospho-L-aspartate. Reaction R00480 (CJ193_004375), as in step 1 of module M00526.
2) 4-Phospho-L-aspartate => L-Aspartate 4-semialdehyde. Reaction R02291 (asd), as in step 2 of module M00526.
3) L-Aspartate 4-semialdehyde => L-Homoserine. L-Homoserine + NAD+ <=> L-Aspartate 4-semialdehyde + NADH + H+ (R01773, EC 1.1.1.3). Catalysed by homoserine dehydrogenase: CJ193_009110. Alternatively: L-Homoserine + NADP+ <=> L-Aspartate 4-semialdehyde + NADPH + H+ (R01775, EC 1.1.1.3). Catalysed by homoserine dehydrogenase: CJ193_009110.
4) L-Homoserine => O-Phospho-L-homoserine. ATP + L-Homoserine <=> ADP + O-Phospho-L-homoserine (R01771, EC 2.7.1.39). Catalysed by homoserine kinase: thrB (CJ193_009120).
5) O-Phospho-L-homoserine => L-Threonine. O-Phospho-L-homoserine + H2O <=> L-Threonine + Orthophosphate (R01466, EC 4.2.3.1). Catalysed by threonine synthase: thrC (CJ193_009115).

## Ornithine biosynthesis, glutamate => ornithine (module M00028, complete in this genome)
1) L-Glutamate => N-Acetyl-L-glutamate. Acetyl-CoA + L-Glutamate <=> CoA + N-Acetyl-L-glutamate (R00259, EC 2.3.1.1). Catalysed by glutamate N-acetyltransferase / amino-acid N-acetyltransferase: argJ (CJ193_002120).
2) N-Acetyl-L-glutamate => N-Acetyl-L-glutamate 5-phosphate. ATP + N-Acetyl-L-glutamate <=> ADP + N-Acetyl-L-glutamate 5-phosphate (R02649, EC 2.7.2.8). Catalysed by acetylglutamate kinase: argB (CJ193_002115).
3) N-Acetyl-L-glutamate 5-phosphate => N-Acetyl-L-glutamate 5-semialdehyde. N-Acetyl-L-glutamate 5-semialdehyde + Orthophosphate + NADP+ <=> N-Acetyl-L-glutamate 5-phosphate + NADPH + H+ (R03443, EC 1.2.1.38). Catalysed by N-acetyl-gamma-glutamyl-phosphate reductase: argC (CJ193_002125).
4) N-Acetyl-L-glutamate 5-semialdehyde => N-Acetylornithine. Reaction R02283.
5) N-Acetylornithine => L-Ornithine. N-Acetylornithine + L-Glutamate <=> L-Ornithine + N-Acetyl-L-glutamate (R02282, EC 2.3.1.35). Catalysed by glutamate N-acetyltransferase / amino-acid N-acetyltransferase: argJ.

## Glycolysis, core module involving three-carbon compounds (module M00002, complete in this genome)
1) Glycerone phosphate <=> D-Glyceraldehyde 3-phosphate. D-Glyceraldehyde 3-phosphate <=> Glycerone phosphate (R01015, EC 5.3.1.1). Catalysed by triosephosphate isomerase (TIM): tpiA (CJ193_001305).
2) D-Glyceraldehyde 3-phosphate <=> 3-Phospho-D-glyceroyl phosphate. Reaction R01061 or R01063.
3) 3-Phospho-D-glyceroyl phosphate <=> 3-Phospho-D-glycerate. Reaction R01512.
4) 3-Phospho-D-glycerate <=> 2-Phospho-D-glycerate. 2-Phospho-D-glycerate <=> 3-Phospho-D-glycerate (R01518, EC 5.4.2.11). Catalysed by 2,3-bisphosphoglycerate-dependent phosphoglycerate mutase: CJ193_003455.
5) 2-Phospho-D-glycerate <=> Phosphoenolpyruvate. 2-Phospho-D-glycerate <=> Phosphoenolpyruvate + H2O (R00658, EC 4.2.1.11). Catalysed by enolase 1/2/3: eno (CJ193_003010).
6) Phosphoenolpyruvate => Pyruvate. ATP + Pyruvate <=> ADP + Phosphoenolpyruvate (R00200, EC 2.7.1.40). Catalysed by pyruvate kinase: pyk (CJ193_001540).

## Pentose phosphate pathway, non-oxidative phase, fructose-6P => ribose-5P (module M00007, complete in this genome)
1) D-Fructose 6-phosphate + D-Glyceraldehyde 3-phosphate <=> D-Erythrose 4-phosphate + D-Xylulose 5-phosphate (R01067, EC 2.2.1.1). Catalysed by transketolase: tkt (CJ193_001285).
2) D-Erythrose 4-phosphate + D-Fructose 6-phosphate <=> Sedoheptulose 7-phosphate + D-Glyceraldehyde 3-phosphate. Sedoheptulose 7-phosphate + D-Glyceraldehyde 3-phosphate <=> D-Erythrose 4-phosphate + D-Fructose 6-phosphate (R08575, EC 2.2.1.2). Catalysed by transaldolase: tal (CJ193_001290).
3) Sedoheptulose 7-phosphate + D-Glyceraldehyde 3-phosphate <=> D-Ribose 5-phosphate + D-Xylulose 5-phosphate (R01641, EC 2.2.1.1). Catalysed by transketolase: tkt.
4) D-Xylulose 5-phosphate <=> D-Ribulose 5-phosphate. D-Ribulose 5-phosphate <=> D-Xylulose 5-phosphate (R01529, EC 5.1.3.1). Catalysed by ribulose-phosphate 3-epimerase: rpe (CJ193_001610).
5) D-Ribulose 5-phosphate <=> D-Ribose 5-phosphate. Reaction R01056.

## Serine biosynthesis, glycerate-3P => serine (module M00020, complete in this genome)
1) 3-Phospho-D-glycerate <=> 3-Phosphonooxypyruvate. 3-Phospho-D-glycerate + NAD+ <=> 3-Phosphonooxypyruvate + NADH + H+ (R01513, EC 1.1.1.95). Catalysed by D-3-phosphoglycerate dehydrogenase / 2-oxoglutarate reductase: serA (CJ193_009380).
2) 3-Phosphonooxypyruvate <=> O-Phospho-L-serine. O-Phospho-L-serine + 2-Oxoglutarate <=> 3-Phosphonooxypyruvate + L-Glutamate (R04173, EC 2.6.1.52). Catalysed by phosphoserine aminotransferase: serC (CJ193_003285).
3) O-Phospho-L-serine => L-Serine. O-Phospho-L-serine + H2O <=> L-Serine + Orthophosphate (R00582, EC 3.1.3.3). Catalysed by phosphoserine phosphatase: serB (CJ193_001200).

## Arginine biosynthesis, ornithine => arginine (module M00844, complete in this genome)
1) Carbamoyl phosphate + L-Ornithine => L-Citrulline. Carbamoyl phosphate + L-Ornithine <=> Orthophosphate + L-Citrulline (R01398, EC 2.1.3.3). Catalysed by ornithine carbamoyltransferase: argF (CJ193_002105).
2) L-Citrulline + L-Aspartate => N-(L-Arginino)succinate. ATP + L-Citrulline + L-Aspartate <=> AMP + Diphosphate + N-(L-Arginino)succinate (R01954, EC 6.3.4.5). Catalysed by argininosuccinate synthase: argG (CJ193_001950).
3) N-(L-Arginino)succinate => L-Arginine + Fumarate. N-(L-Arginino)succinate <=> Fumarate + L-Arginine (R01086, EC 4.3.2.1). Catalysed by argininosuccinate lyase: argH (CJ193_002090).

## Cysteine biosynthesis, serine => cysteine (module M00021, complete in this genome)
1) L-Serine => O-Acetyl-L-serine. L-Serine + Acetyl-CoA <=> O-Acetyl-L-serine + CoA (R00586, EC 2.3.1.30). Catalysed by serine O-acetyltransferase: cysE (CJ193_000260).
2) O-Acetyl-L-serine + Hydrogen sulfide => L-Cysteine. O-Acetyl-L-serine + Hydrogen sulfide <=> L-Cysteine + Acetate (R00897, EC 2.5.1.47). Catalysed by cysteine synthase: cysK (CJ193_000265).

## Citrate cycle, first carbon oxidation, oxaloacetate => 2-oxoglutarate (module M00010, complete in this genome)
1) Oxaloacetate + Acetyl-CoA => Citrate. Citrate + CoA <=> Acetyl-CoA + H2O + Oxaloacetate (R00351, EC 2.3.3.5). Catalysed by 2-methylcitrate synthase: CJ193_003220.
2) Citrate => Isocitrate. Citrate <=> cis-Aconitate + H2O (R01325, EC 4.2.1.3). Catalysed by aconitate hydratase A / 2-methylisocitrate dehydratase: acnA (CJ193_008855). Then: Isocitrate <=> cis-Aconitate + H2O (R01900, EC 4.2.1.3). Catalysed by aconitate hydratase A / 2-methylisocitrate dehydratase: acnA. Alternatively: Citrate <=> Isocitrate (R01324, EC 4.2.1.3). Catalysed by aconitate hydratase A / 2-methylisocitrate dehydratase: acnA.
3) Isocitrate => 2-Oxoglutarate. Reaction R01899 then R00268 or R00267 or R00709.

## Proline biosynthesis, glutamate => proline (module M00015, complete in this genome)
1) L-Glutamate => L-Glutamyl 5-phosphate. ATP + L-Glutamate <=> ADP + L-Glutamyl 5-phosphate (R00239, EC 2.7.2.11). Catalysed by glutamate 5-kinase: proB (CJ193_000475).
2) L-Glutamyl 5-phosphate => L-Glutamate 5-semialdehyde. Reaction R03313.
3) L-Glutamate 5-semialdehyde => (S)-1-Pyrroline-5-carboxylate. L-Glutamate 5-semialdehyde <=> (S)-1-Pyrroline-5-carboxylate + H2O (R03314). Non-enzymatic.
4) (S)-1-Pyrroline-5-carboxylate => L-Proline. L-Proline + NADP+ <=> (S)-1-Pyrroline-5-carboxylate + NADPH + H+ (R01251, EC 1.5.1.2). Catalysed by pyrroline-5-carboxylate reductase: proC (CJ193_006695).

## Methionine biosynthesis, aspartate => homoserine => methionine (module M00017, partly present)
1) L-Aspartate => 4-Phospho-L-aspartate. Reaction R00480 (CJ193_004375), as in step 1 of module M00526.
2) 4-Phospho-L-aspartate => L-Aspartate 4-semialdehyde. Reaction R02291 (asd), as in step 2 of module M00526.
3) L-Aspartate 4-semialdehyde => L-Homoserine. Reaction R01773 (CJ193_009110), as in step 3 of module M00018. Alternatively: Reaction R01775 (CJ193_009110), as in step 3 of module M00018.
4) L-Homoserine => O-Succinyl-L-homoserine. Succinyl-CoA + L-Homoserine <=> CoA + O-Succinyl-L-homoserine (R01777, EC 2.3.1.46). Catalysed by homoserine O-acetyltransferase/O-succinyltransferase: CJ193_002590.
5) O-Succinyl-L-homoserine => L-Cystathionine. O-Succinyl-L-homoserine + L-Cysteine <=> L-Cystathionine + Succinate (R03260, EC 2.5.1.48). Catalysed by cystathionine gamma-synthase: CJ193_007050.
6) From the product of step 3: L-Homoserine => O-Phospho-L-homoserine. Reaction R01771 (thrB), as in step 4 of module M00018.
7) O-Phospho-L-homoserine => L-Cystathionine. Reaction R13363.
8) L-Cystathionine => L-Homocysteine. Reaction R01286.
9) L-Homocysteine => L-Methionine. Reaction R00946 or R04405.

## Tryptophan biosynthesis, chorismate => tryptophan (module M00023, partly present)
1) Chorismate => Anthranilate. Chorismate + Ammonia <=> Anthranilate + Pyruvate + H2O (R00985, EC 4.1.3.27). Catalysed by anthranilate synthase component I: trpE (CJ193_001575). Alternatively: Chorismate + L-Glutamine <=> Anthranilate + Pyruvate + L-Glutamate (R00986, EC 4.1.3.27). Catalysed by anthranilate synthase component I: trpE.
2) Anthranilate => N-(5-Phospho-D-ribosyl)anthranilate. N-(5-Phospho-D-ribosyl)anthranilate + Diphosphate <=> Anthranilate + 5-Phospho-alpha-D-ribose 1-diphosphate (R01073, EC 2.4.2.18). Catalysed by anthranilate phosphoribosyltransferase: trpD (CJ193_000975).
3) N-(5-Phospho-D-ribosyl)anthranilate <=> 1-(2-Carboxyphenylamino)-1-deoxy-D-ribulose 5-phosphate (R03509, EC 5.3.1.24). Catalysed by phosphoribosyl isomerase A: priA.
4) 1-(2-Carboxyphenylamino)-1-deoxy-D-ribulose 5-phosphate => Indoleglycerol phosphate. 1-(2-Carboxyphenylamino)-1-deoxy-D-ribulose 5-phosphate <=> Indoleglycerol phosphate + CO2 + H2O (R03508, EC 4.1.1.48). Catalysed by indole-3-glycerol phosphate synthase: trpC (CJ193_001560).
5) Indoleglycerol phosphate => L-Tryptophan. L-Serine + Indoleglycerol phosphate <=> L-Tryptophan + D-Glyceraldehyde 3-phosphate + H2O (R02722, EC 4.2.1.20). Catalysed by tryptophan synthase alpha chain: trpA (CJ193_001550); tryptophan synthase beta chain: trpB (CJ193_001555).

## Shikimate pathway, phosphoenolpyruvate + erythrose-4P => chorismate (module M00022, partly present)
1) Phosphoenolpyruvate + D-Erythrose 4-phosphate => 2-Dehydro-3-deoxy-D-arabino-heptonate 7-phosphate. Phosphoenolpyruvate + D-Erythrose 4-phosphate + H2O <=> 2-Dehydro-3-deoxy-D-arabino-heptonate 7-phosphate + Orthophosphate (R01826, EC 2.5.1.54). Catalysed by 3-deoxy-7-phosphoheptulonate synthase: CJ193_001795.
2) 2-Dehydro-3-deoxy-D-arabino-heptonate 7-phosphate => 3-Dehydroquinate. 2-Dehydro-3-deoxy-D-arabino-heptonate 7-phosphate <=> 3-Dehydroquinate + Orthophosphate (R03083, EC 4.2.3.4). Catalysed by 3-dehydroquinate synthase: aroB (CJ193_000690).
3) 3-Dehydroquinate => 3-Dehydroshikimate. 3-Dehydroquinate <=> 3-Dehydroshikimate + H2O (R03084, EC 4.2.1.10). Catalysed by 3-dehydroquinate dehydratase II: aroQ (CJ193_006030).
4) 3-Dehydroshikimate => Shikimate. Reaction R02413.
5) Shikimate => Shikimate 3-phosphate. Reaction R02412.
6) Shikimate 3-phosphate => 5-O-(1-Carboxyvinyl)-3-phosphoshikimate. Phosphoenolpyruvate + Shikimate 3-phosphate <=> Orthophosphate + 5-O-(1-Carboxyvinyl)-3-phosphoshikimate (R03460, EC 2.5.1.19). Catalysed by 3-phosphoshikimate 1-carboxyvinyltransferase: aroA (CJ193_009015).
7) 5-O-(1-Carboxyvinyl)-3-phosphoshikimate => Chorismate. 5-O-(1-Carboxyvinyl)-3-phosphoshikimate <=> Chorismate + Orthophosphate (R01714, EC 4.2.3.5). Catalysed by chorismate synthase: aroC (CJ193_000680).

## Further reactions
L-Threonine => 2-Oxobutanoate. L-Threonine <=> 2-Oxobutanoate + Ammonia (R00996, EC 4.3.1.19). Catalysed by threonine dehydratase: ilvA (CJ193_002965).
D-Fructose 1,6-bisphosphate <=> D-Glyceraldehyde 3-phosphate. D-Fructose 1,6-bisphosphate <=> Glycerone phosphate + D-Glyceraldehyde 3-phosphate (R01068, EC 4.1.2.13). Catalysed by fructose-bisphosphate aldolase, class II: fbaA (CJ193_004505).
(R)-2-Methylmalate => 2-Methylmaleate. (R)-2-Methylmalate <=> 2-Methylmaleate + H2O (R03896, EC 4.2.1.35). Catalysed by 3-isopropylmalate/(R)-2-methylmalate dehydratase large subunit: leuC (CJ193_009455); 3-isopropylmalate/(R)-2-methylmalate dehydratase small subunit: leuD (CJ193_009460).
2-Methylmaleate => D-erythro-3-Methylmalate. 2-Methylmaleate + H2O <=> D-erythro-3-Methylmalate (R03898, EC 4.2.1.35). Catalysed by 3-isopropylmalate/(R)-2-methylmalate dehydratase large subunit: leuC; 3-isopropylmalate/(R)-2-methylmalate dehydratase small subunit: leuD.
Prephenate => Phenylpyruvate. Prephenate <=> Phenylpyruvate + H2O + CO2 (R01373, EC 4.2.1.51). Catalysed by prephenate dehydratase: pheA (CJ193_004955).
L-Arogenate => L-Phenylalanine. L-Arogenate <=> L-Phenylalanine + H2O + CO2 (R00691, EC 4.2.1.51). Catalysed by prephenate dehydratase: pheA.
L-Serine + L-Homocysteine => L-Cystathionine. L-Serine + L-Homocysteine <=> L-Cystathionine + H2O (R01290, EC 4.2.1.22). Catalysed by cystathionine beta-synthase: CJ193_007045.
3-Methyl-2-oxobutanoic acid => alpha-Isopropylmalate. alpha-Isopropylmalate + CoA <=> Acetyl-CoA + 3-Methyl-2-oxobutanoic acid + H2O (R01213, EC 2.3.3.13). Catalysed by 2-isopropylmalate synthase: leuA (CJ193_000895).
alpha-Isopropylmalate => (2R,3S)-3-Isopropylmalate. (2R,3S)-3-Isopropylmalate <=> alpha-Isopropylmalate (R10170, EC 4.2.1.33). Catalysed by 3-isopropylmalate/(R)-2-methylmalate dehydratase large subunit: leuC; 3-isopropylmalate/(R)-2-methylmalate dehydratase small subunit: leuD.
L-Glutamate => L-Glutamine. ATP + L-Glutamate + Ammonia <=> ADP + Orthophosphate + L-Glutamine (R00253, EC 6.3.1.2). Catalysed by glutamine synthetase: glnA (CJ193_008670).
Glycine <=> L-Serine. 5,10-Methylenetetrahydrofolate + Glycine + H2O <=> Tetrahydrofolate + L-Serine (R00945, EC 2.1.2.1). Catalysed by glycine hydroxymethyltransferase: glyA (CJ193_003100).
L-Serine => Pyruvate. L-Serine <=> Pyruvate + Ammonia (R00220, EC 4.3.1.19). Catalysed by threonine dehydratase: ilvA.
2-Oxoglutarate <=> L-Glutamate. L-Alanine + 2-Oxoglutarate <=> Pyruvate + L-Glutamate (R00258, EC 2.6.1.2). Catalysed by alanine-synthesizing transaminase: CJ193_007595.
(S)-1-Pyrroline-5-carboxylate => L-Proline. L-Proline + NAD+ <=> (S)-1-Pyrroline-5-carboxylate + NADH + H+ (R01248, EC 1.5.1.2). Catalysed by pyrroline-5-carboxylate reductase: proC.
O-Phospho-L-serine => L-Cysteine. O-Phospho-L-serine + Hydrogen sulfide <=> L-Cysteine + Orthophosphate (R07274, EC 2.5.1.47). Catalysed by cysteine synthase: cysK.
L-Histidinol => L-Histidine. L-Histidinol + 2 NAD+ + H2O <=> L-Histidine + 2 NADH + 2 H+ (R01158, EC 1.1.1.23). Catalysed by histidinol dehydrogenase: hisD.
L-Leucine <=> 4-Methyl-2-oxopentanoate. L-Leucine + 2-Oxoglutarate <=> 4-Methyl-2-oxopentanoate + L-Glutamate (R01090, EC 2.6.1.42). Catalysed by branched-chain amino acid aminotransferase: CJ193_009415.

## Modules complete in this genome
Lysine biosynthesis, DAP dehydrogenase pathway, aspartate => lysine (M00526)
Valine/isoleucine biosynthesis, pyruvate => valine / 2-oxobutanoate => isoleucine (M00019)
Serine biosynthesis, glycerate-3P => serine (M00020)
Cysteine biosynthesis, serine => cysteine (M00021)
Histidine biosynthesis, PRPP => histidine (M00026)
Ornithine biosynthesis, glutamate => ornithine (M00028)
Citrate cycle, first carbon oxidation, oxaloacetate => 2-oxoglutarate (M00010)
Glycolysis, core module involving three-carbon compounds (M00002)
Pentose phosphate pathway, non-oxidative phase, fructose-6P => ribose-5P (M00007)
Proline biosynthesis, glutamate => proline (M00015)
Threonine biosynthesis, aspartate => homoserine => threonine (M00018)
Isoleucine biosynthesis, threonine => 2-oxobutanoate => isoleucine (M00570)
Leucine biosynthesis, 2-oxoisovalerate => 2-oxoisocaproate (M00432)
Arginine biosynthesis, ornithine => arginine (M00844)
